One subsystem of AGORA2 Streptococcus pneumoniae BS455, a genome-scale metabolic model of Streptococcus pneumoniae BS455, version 2.01: 11 reactions and 9 genes.

1. NAD Kinase, EC 2.7.1.23
   ATP + NAD+ → ADP + H+ + NADP+  (cytosol)
   Genes: CGSSPBS455_RS14105

2. NAD kinase (dTTP), EC 2.7.1.23
   dTTP + NAD+ → dTDP + H+ + NADP+  (cytosol)
   Genes: CGSSPBS455_RS14105

3. Nicotinate-Nucleotide Diphosphorylase (Carboxylating), EC 2.4.2.19
   2 H+ + 5-Phospho-alpha-D-ribose 1-diphosphate + quinolinate(2-) → CO2 + Nicotinate D-ribonucleotide + Diphosphate  (cytosol)
   Genes: 595501.4.14.peg

4. Nicotinate-Nucleotide Adenylyltransferase, EC 2.7.7.1, 2.7.7.18
   ATP + H+ + Nicotinate D-ribonucleotide → Deamino-NAD+ + Diphosphate  (cytosol)
   Genes: 595501.4.572_4.peg

5. NAD synthase (nh3), EC 6.3.1.5, 6.3.5.1
   ATP + Deamino-NAD+ + Ammonium → AMP + H+ + NAD+ + Diphosphate  (cytosol)
   Genes: 595501.4.799.peg

6. Nicotinate-nucleotide dimethylbenzimidazole phosphoribosyltransferase, EC 2.4.2.21
   5,6-Dimethylbenzimidazole + Nicotinate D-ribonucleotide → N1-(5-Phospho-alpha-D-ribosyl)-5,6-dimethylbenzimidazole + H+ + Nicotinate  (cytosol)

7. NAPRTase, EC 2.4.2.11
   H+ + Nicotinate + 5-Phospho-alpha-D-ribose 1-diphosphate → Nicotinate D-ribonucleotide + Diphosphate  (cytosol)
   Genes: CGSSPBS455_RS15970

8. nucleotide phosphatase, EC 2.4.2.1
   H+ + Nicotinate + alpha-D-Ribose 1-phosphate ⇌ Nicotinate D-ribonucleoside + phosphate  (cytosol)
   Genes: CGSSPBS455_RS13315 or CGSSPBS455_RS13295

9. NADH peroxidase
   Hydrogen peroxide + H+ + NADH → 2 H2O + NAD+  (cytosol)
   Genes: CGSSPBS455_RS17995

10. Purine-Nucleoside Phosphorylase, EC 2.4.2.-, 2.4.2.1
   phosphate + N-Ribosylnicotinamide ⇌ H+ + Nicotinamide + alpha-D-Ribose 1-phosphate  (cytosol)
   Genes: (CGSSPBS455_RS13295 or CGSSPBS455_RS13315) or CGSSPBS455_RS13315

11. nicotinamidase, EC 3.5.1.19
   H2O + Nicotinamide → Nicotinate + Ammonium  (cytosol)
   Genes: CGSSPBS455_RS19745

Subsystem: NAD metabolism